L-lysine biosynthesis VI in an organism or community that the file does not name
Subsystem of miBC2022_Adlercreutzia_murintestinalis_DSM112345-draft (thh32/MiMiC2), a genome-scale metabolic model of an organism or community that the file does not name. It holds 8 reactions and 7 genes.

1. ATP:L-aspartate 4-phosphotransferase, EC 2.7.2.4
   ATP + L-Aspartate <=> ADP + 4-Phospho-L-aspartate  (cytosol)
   Genes: NODE_2_length_128759_cov_15.094683_24169_25356

2. L-Aspartate-4-semialdehyde:NADP+ oxidoreductase (phosphorylating), EC 1.2.1.11
   Phosphate + NADP + L-Aspartate4-semialdehyde <=> H+ + NADPH + 4-Phospho-L-aspartate  (cytosol)
   Genes: NODE_2_length_128759_cov_15.094683_28406_29452

3. L-Aspartate-4-semialdehyde hydro-lyase (adding pyruvate and cyclizing), EC 4.3.3.7, 4.2.1.52
   Pyruvate + L-Aspartate4-semialdehyde => H+ + H2O + (2S,4S)-4-Hydroxy-2,3,4,5-tetrahydrodipicolinate  (cytosol)
   Genes: NODE_13_length_66189_cov_14.588532_42885_42013

4. 2,3,4,5-Tetrahydrodipicolinate:NAD+ oxidoreductase, EC 1.17.1.8, 1.3.1.26
   H+ + NADH + (2S,4S)-4-Hydroxy-2,3,4,5-tetrahydrodipicolinate => H2O + NAD + tetrahydrodipicolinate  (cytosol)
   Genes: NODE_13_length_66189_cov_14.588532_43766_43002

5. 2,3,4,5-Tetrahydrodipicolinate:NADP+ oxidoreductase, EC 1.17.1.8, 1.3.1.26
   H+ + NADPH + (2S,4S)-4-Hydroxy-2,3,4,5-tetrahydrodipicolinate => H2O + NADP + tetrahydrodipicolinate  (cytosol)
   Genes: NODE_13_length_66189_cov_14.588532_43766_43002

6. LL-2,6-Diaminoheptanedioate 2-epimerase, EC 5.1.1.7
   LL-2,6-Diaminopimelate <=> meso-2,6-Diaminopimelate  (cytosol)
   Genes: NODE_13_length_66189_cov_14.588532_25906_24998

7. meso-2,6-diaminoheptanedioate carboxy-lyase (L-lysine-forming), EC 4.1.1.20
   H+ + meso-2,6-Diaminopimelate => CO2 + L-Lysine  (cytosol)
   Genes: NODE_1_length_149582_cov_16.118143_63829_62567

8. LL-2,6-diaminoheptanedioate:2-oxoglutarate aminotransferase, EC 2.6.1.83
   2-Oxoglutarate + LL-2,6-Diaminopimelate => H+ + H2O + L-Glutamate + tetrahydrodipicolinate  (cytosol)
   Genes: NODE_2_length_128759_cov_15.094683_38842_37631